ModelinRefCondition_cmp (SystemsBioinformatics/cbmpy): Methylglyoxal Metabolism
Organism: an organism or community that the file does not name
3 reactions.
The model file names no subsystems; reactions are grouped by the subsystem or pathway that their identifiers have in BiGG, VMH, KEGG or MetaCyc, so a group may be only a fragment of its pathway.

1. methylglyoxal synthase, EC 4.2.3.3
   Dihydroxyacetone phosphate => Phosphate + Methylglyoxal  (cytosol)

2. lactoylglutathione lyase, EC 4.4.1.5
   Reduced glutathione + Methylglyoxal <=> (R)-S-Lactoylglutathione  (cytosol)

3. hydroxyacylglutathione hydrolase, EC 3.1.2.6
   H2O + (R)-S-Lactoylglutathione => H+ + Reduced glutathione + D-Lactate  (cytosol)